A KEGG organism pathway
Organism: Bifidobacterium breve 12L (Prokaryotes > Bacteria > Actinomycetota > Bifidobacterium)
The steps and any description are KEGG's general ones. This genome's genes are matched to them by orthology.

[Interactions and regulation (reference wiring, genes placed by orthology)]
Orthophosphate is linked to the complex of B12L_1618 [pstB] + pstA + pstC + pstS (relation type not given).
L-Glutamate is linked to the complex of B12L_1287 [gluA] + B12L_1284 [gluD] + B12L_1285 [gluC] + B12L_1286 [gluB]/B12L_1028 [gluB] (relation type not given).
L-Cystine is linked to the complex of B12L_1695 [tcyN] + B12L_1693 [tcyM] + B12L_1692 [tcyL] + B12L_1691 [tcyK] (relation type not given).
Maltose/Maltodextrin is linked to ugpC (relation type not given).
Galactose oligosaccharide/Cyclomaltodextrin/Maltodextrin is linked to the complex of ugpC + B12L_0111 [ganQ] + B12L_0110 [ganP] + B12L_0109 [cycB] (relation type not given).
L-Valine/L-Leucine/L-Isoleucine is linked to the complex of B12L_1399 [livF] + B12L_1400 [livG] + B12L_1401 [livM] + B12L_1402 [livH] + B12L_1403 [livK] (relation type not given).
Melibiose/Raffinose/Isomaltotriose is linked to the complex of ugpC + B12L_1796 [msmG]/B12L_1803 [msmG] + B12L_1797 [msmF]/B12L_1804 [msmF] + B12L_1798 [msmE]/B12L_1800 [msmE]/B12L_1805 [msmE] (relation type not given).
Lactose/L-Arabinose is linked to the complex of B12L_0242 [lacG] + B12L_0241 [lacF] + B12L_0240 [lacE] (relation type not given).
Mannitol/D-Sorbitol is linked to ugpC (relation type not given).
D-Methionine is linked to the complex of B12L_0721 [metN] + B12L_0722 [metI] + B12L_0720 [metQ] (relation type not given).
Sucrose/Maltose/alpha,alpha-Trehalose is linked to ugpC (relation type not given).
Oligopeptide is linked to the complex of B12L_1145 [oppF] + B12L_1146 [oppC] + B12L_1147 [oppB] + B12L_0869 [oppA]/B12L_0478 [oppA]/B12L_1148 [oppA] (relation type not given).
Glutathione is linked to the complex of B12L_1762 [gsiA] + B12L_1763 [gsiD] + B12L_1764 [gsiC] + B12L_1761 [gsiB] (relation type not given).
Cellobiose is linked to ugpC (relation type not given).
Chitobiose is linked to the complex of B12L_1042 [chiG] + B12L_1043 [chiF] + B12L_1044 [chiE] (relation type not given).
alpha-1,5-L-Arabinobiose/alpha-1,5-L-Arabinotriose/alpha-1,5-L-Arabinotetraose is linked to ugpC (relation type not given).
Chitobiose is linked to ugpC (relation type not given).
D-Glucose/D-Mannose is linked to ugpC (relation type not given).
AI-2/D-Ribose/D-Xylose is linked to the complex of B12L_1828 [rbsA] + B12L_1829 [rbsC] + B12L_1827 [rbsB] (relation type not given).
Biotin is linked to the complex of B12L_0582 [bioM] + B12L_1652 [bioY] (relation type not given).
Biotin is linked to the complex of B12L_0595 [ecfT] + B12L_1652 [bioY] (relation type not given).

[Genes]
ugpC (B12L_1833): ATP-binding protein of ABC transporter system for sugars [K10112; EC 7.5.2.-]
B12L_0109: Maltose/maltodextrin-binding protein [K15770]
B12L_0110: Maltodextrin transport system permease protein malC [K15771]
B12L_0111: Maltose transport system permease protein malG [K15772]
B12L_1798: family 1 extracellular solute-binding protein [K10117]
B12L_1800: family 1 extracellular solute-binding protein [K10117]
B12L_1805: extracellular solute-binding protein, family 1 [K10117]
B12L_1797: Permease protein of ABC transporter system for sugars [K10118]
B12L_1804: Raffinose transport system permease protein [K10118]
B12L_1796: Permease protein of ABC transporter system for sugars [K10119]
B12L_1803: Raffinose transport system permease protein [K10119]
B12L_0240: extracellular solute-binding protein [K10188]
B12L_0241: sugar ABC transporter permease [K10189]
B12L_0242: sugar ABC transporter permease [K10190]
B12L_1044: extracellular solute-binding protein, family 1 [K17244]
B12L_1043: Sugar transport system permease protein [K17245]
B12L_1042: Transporter [K17246]
B12L_1827: periplasmic binding protein/LacI transcriptional regulator [K10439]
B12L_1829: ribose ABC transporter, permease protein [K10440]
B12L_1828: ribose ABC transporter [K10441; EC 7.5.2.7]
pstS (B12L_1621): Phosphate-binding protein [K02040]
pstC (B12L_1620): Phosphate transport system permease protein pstC [K02037]
pstA (B12L_1619): Phosphate transport system permease protein pstA [K02038]
B12L_1618: Phosphate transport ATP-binding protein pstB [K02036; EC 7.3.2.1]
B12L_1286: Glutamate-binding protein gluB [K10005]
B12L_1028: putative solute binding protein of ABC transporter system [K10005]
B12L_1285: Glutamate transport system permease protein gluC [K10006]
B12L_1284: Glutamate transport system permease protein gluD [K10007]
B12L_1287: Glutamate transport ATP-binding protein gluA [K10008; EC 7.4.2.1]
B12L_1691: Solute binding protein of ABC transporter system for amino acids [K16957]
B12L_1692: Permease protein of ABC transporter system for amino acids [K16958]
B12L_1693: Permease protein of ABC transporter system for amino acids [K16959]
B12L_1695: ATP-binding protein of ABC transporter system for amino acids [K16960; EC 7.4.2.1]
B12L_1403: Leucine-, isoleucine-, valine-, threonine-, and alanine-binding protein [K01999]
B12L_1402: Branched-chain amino acid transport system permease protein livH [K01997]
B12L_1401: Branched-chain amino acid transport system permease protein livM [K01998]
B12L_1400: Branched-chain amino acid transport ATP-binding protein livG [K01995]
B12L_1399: Branched-chain amino acid transport ATP-binding protein livF [K01996]
B12L_0720: Solute-binding protein of ABC transporter system [K02073]
B12L_0722: Permease protein of ABC transporter system [K02072]
B12L_0721: ATP-binding protein of ABC transporter system [K02071]
B12L_0869: Solute binding protein of ABC transporter system for peptides [K15580]
B12L_0478: Solute-binding protein of ABC transporter system for peptides [K15580]
B12L_1148: Oligopeptide-binding protein oppA [K15580]
B12L_1147: Oligopeptide transport system permease protein oppB [K15581]
B12L_1146: Oligopeptide transport system permease protein oppC [K15582]
B12L_1145: Oligopeptide transport ATP-binding protein oppD [K10823, K15583]
B12L_1761: extracellular solute-binding protein [K13889]
B12L_1764: Oligopeptide transport system permease protein oppB [K13890]
B12L_1763: Oligopeptide transport system permease protein oppC [K13891]
B12L_1762: Oligopeptide transport ATP-binding protein oppD [K13892]
B12L_1652: BioY protein [K03523]
B12L_0582: ATP-binding protein of ABC transporter system [K16784; EC 7.6.2.-]
B12L_0595: Permease protein of ABC transporter system, probably involved in thiamine metabolism [K16785]
B12L_1013: Hypothetical protein [K20460]
B12L_1014: Hypothetical protein [K20461]
B12L_1012: ABC transporter ATP-binding protein [K20459]
ftsX (B12L_0435): Cell division protein ftsX [K09811]
ftsE (B12L_0434): Cell division ATP-binding protein ftsE [K09812]
B12L_1753: ATP-binding and permease protein of ABC multidrug transporter system [K18889]
B12L_1752: ATP-binding and permease protein of ABC multidrug transporter system [K18890]
B12L_1773: ATP-binding and permease protein of ABC transporter system [K18887]
B12L_1360: ATP-binding protein of ABC transporter system [K18887]
B12L_1359: ATP-binding protein of ABC transporter system [K18888]
B12L_1772: ATP-binding and permease protein of ABC transporter system [K18888]
B12L_0355: ATP-binding and permeaase modules of ABC transporter system [K16014]

Name of this pathway: ABC transporters - Bifidobacterium breve 12L
KEGG pathway bbre02010
Class: Environmental Information Processing > Membrane transport
